One subsystem of 1496.32583.PATRIC.KEGGprot.bhi (csbl/cdifficile_diet_interactions), a genome-scale metabolic model of an organism or community that the file does not name: 13 reactions and 36 genes.
The model file names no subsystems; reactions are grouped by the subsystem or pathway that their identifiers have in BiGG, VMH, KEGG or MetaCyc, so a group may be only a fragment of its pathway.
Identifiers like cdc:CD196_1792 are KEGG genes, often of other species, which seem to stand in for this genome's matching genes.

reaction | equation | compartment | EC | gene rule | PMID
Acetaldehyde Dehydrogenase (Acetylating) | NAD + CoA + Acetaldehyde <-> NADH + Acetyl-CoA + H+ | cytosol | 1.2.1.10 | cdc:CD196_1792 or pdc:CDIF630_03250 or cdc:CD196_0353 | -
3-oxo-5,6-dehydrosuberyl-CoA thiolase | (5Z)-7-carboxy-3-oxohept-5-enoyl-CoA + CoA <-> 5-Carboxy-2-pentenoyl-CoA + Acetyl-CoA | cytosol | 2.3.1.16 | nfa:NFA_41970 | -
N-Benzoylglycine amidohydrolase | Hippurate + H2O <-> Benzoate + Glycine | cytosol | 3.5.1.32 | haa:A5892_06050 or rta:Rta_34460 or rjg:CCGE525_33350 or pch:EY04_06165 or ecq:ECED1_4670 or kle:AO703_15015 or eal:EAKF1_ch1950c or cjr:CJE1067 or vpe:Varpa_5955 or smw:SMWW4_v1c33000 or bapi:BBC0122_000750 or cser:CCO03_03485 or bage:BADSM9389_38660 | -
Phenylalanine Transaminase | L-Glutamate + Phenylpyruvate <-> 2-Oxoglutarate + L-Phenylalanine | cytosol | 2.6.1.1, 2.6.1.5, 2.6.1.57 | cdf:CD630_15490 or mdv:C5Q96_00430 or pdc:CDIF630_03092 or cdf:CD630_01070 or cdf:CD630_13390 or tep:TepRe1_2041 or cdf:CD630_23820 or cdf:CD630_22000 | -
trans-Cinnamate,NADH:oxygen oxidoreductase (2,3-hydroxylating) | (E)-Cinnamate + NADH + O2 + H+ -> cis-3-(3-Carboxyethenyl)-3,5-cyclohexadiene-1,2-diol + NAD | cytosol | 1.14.12.19 | mten:GWK48_09685 | -
2-phenylacetamide amidohydrolase | 2-Phenylacetamide + H2O + H+ <-> NH3 + PACT | cytosol | 3.5.1.4 | lagg:B0E33_10030 or vei:Veis_0353 | -
Phenylacetate-Coa Ligase | ATP + CoA + PACT -> Phenylacetyl-CoA + PPi + AMP + 2 H+ | cytosol | 6.2.1.30 | dalk:DSCA_28400 or dba:Dbac_1405 | -
Phenylpropanoate:NAD+ delta2-oxidoreductase | NADH + H+ + (E)-Cinnamate <-> Phenylpropanoate + NAD | cytosol | 1.3.1.31 | cia:BEN51_10715 or tep:TepRe1_1798 or twi:Thewi_0323 | -
3-phenylpropanoate,NADH:oxygen oxidoreductase (2,3-hydroxylating) | Phenylpropanoate + NADH + O2 + H+ -> cis-3-(3-carboxyethyl)-3,5-cyclohexadiene-1,2-diol + NAD | cytosol | 1.14.12.19 | mten:GWK48_09685 | -
3-Hydroxyadipyl-Coa Dehydrogenase | (3S)-3-Hydroxyadipyl-CoA + NAD <-> 3-Oxoadipyl-CoA + NADH + H+ | cytosol | 1.1.1.157, 1.1.1.35 | cdf:CD630_10580 | -
Caffeoyl-CoA O-methyltransferase | Caffeoyl-CoA + S-Adenosyl-L-methionine <-> Feruloyl-CoA + S-Adenosyl-homocysteine + H+ | cytosol | 2.1.1.104 | bce:BC4378 | -
2-(1,2-Epoxy-1,2-Dihydrophenyl)Acetyl-Coa Isomerase | 2-Oxepin-2(3H)-ylideneacetyl-CoA -> 2-(1,2-Epoxy-1,2-dihydrophenyl)acetyl-CoA | cytosol | 5.3.3.18 | nfa:NFA_41970 | -
Phenylpyruvate Dioxygenase | O2 + Phenylpyruvate -> 2-Hydroxyphenylacetate + CO2 | cytosol | 1.13.11.27 | eta:ETA_15010 | -

Genes: cdc:CD196_1792, pdc:CDIF630_03250, cdc:CD196_0353, haa:A5892_06050, rta:Rta_34460, rjg:CCGE525_33350, pch:EY04_06165, ecq:ECED1_4670, kle:AO703_15015, eal:EAKF1_ch1950c, cjr:CJE1067, vpe:Varpa_5955, smw:SMWW4_v1c33000, bapi:BBC0122_000750, cser:CCO03_03485, bage:BADSM9389_38660, cdf:CD630_15490, mdv:C5Q96_00430, pdc:CDIF630_03092, cdf:CD630_01070, cdf:CD630_13390, tep:TepRe1_2041, cdf:CD630_23820, cdf:CD630_22000, mten:GWK48_09685, dalk:DSCA_28400, dba:Dbac_1405, lagg:B0E33_10030, vei:Veis_0353, cia:BEN51_10715, tep:TepRe1_1798, twi:Thewi_0323, cdf:CD630_10580, bce:BC4378, nfa:NFA_41970, eta:ETA_15010

Subsystem: Phenylalanine metabolism